Valine, leucine and isoleucine biosynthesis in an organism or community that the file does not name
Subsystem of Unconfirmed_Organism:_Genus_species_SEED_model (diCenzo-GC/M14_genome_analyses), a genome-scale metabolic model of an organism or community that the file does not name. It holds 11 reactions and 19 genes.
The model file names no subsystems; reactions are grouped by the subsystem or pathway that their identifiers have in BiGG, VMH, KEGG or MetaCyc, so a group may be only a fragment of its pathway.

reaction | equation | compartment | EC | gene rule | PMID
rxn03436_c0: (S)-2-Aceto-2-hydroxybutanoate:NADP+ oxidoreductase (isomerizing) | 2-Aceto-2-hydroxybutanoate <=> (R)-3-Hydroxy-3-methyl-2-oxopentanoate | cytosol_0 | 1.1.1.86, 5.4.99.3 | (BLJAPNOD_02235 or CDS_2197) or (CDS_2197 or BLJAPNOD_02235) | -
rxn03435_c0: 2 3 Dihydroxy 3 methylpentanoate NADP plus oxidoreductase isomerizing | NADP + 2,3-Dihydroxy-3-methylvalerate <=> NADPH + H+ + (R)-3-Hydroxy-3-methyl-2-oxopentanoate | cytosol_0 | 1.1.1.86 | (CDS_2197 or BLJAPNOD_02235) or (CDS_2197 or BLJAPNOD_02235) | -
rxn00904_c0: L-Valine:pyruvate aminotransferase | Pyruvate + L-Valine <=> L-Alanine + 3-Methyl-2-oxobutanoate | cytosol_0 | 2.6.1.66 | BLJAPNOD_03265 | -
rxn00902_c0: acetyl CoA 3 methyl 2 oxobutanoate C acetyltransferase thioester hydrolysing carboxymethyl forming | H2O + Acetyl-CoA + 3-Methyl-2-oxobutanoate => CoA + H+ + 2-Isopropylmalate | cytosol_0 | 2.3.3.13, 4.1.3.12 | CDS_1805 or BLJAPNOD_01837 | -
rxn02789_c0: 2-Isopropylmalate hydro-lyase | 2-Isopropylmalate <=> H2O + 2-Isopropylmaleate | cytosol_0 | 4.2.1.33 | (BLJAPNOD_00805 or CDS_789) or (BLJAPNOD_00775 or CDS_761) or ((BLJAPNOD_00775 or CDS_761) and (BLJAPNOD_00805 or CDS_789)) | -
rxn02811_c0: 3-Isopropylmalate hydro-lyase | 3-Isopropylmalate <=> H2O + 2-Isopropylmaleate | cytosol_0 | 4.2.1.33 | (BLJAPNOD_00805 or CDS_789) or (CDS_761 or BLJAPNOD_00775) or ((CDS_789 or BLJAPNOD_00805) and (CDS_761 or BLJAPNOD_00775)) | -
rxn01573_c0: L-Isoleucine:NAD+ oxidoreductase(deaminating) | H2O + NAD + L-Isoleucine <=> NADH + NH3 + H+ + 3MOP | cytosol_0 | 1.4.1.9 | BLJAPNOD_06617 or CDS_6531 | -
rxn03437_c0: 2 3 Dihydroxy 3 methylpentanoate hydro lyase | 2,3-Dihydroxy-3-methylvalerate => H2O + 3MOP | cytosol_0 | 4.2.1.9 | BLJAPNOD_06356 or CDS_4931 or BLJAPNOD_01184 or CDS_1160 or BLJAPNOD_05009 | -
rxn02749_c0: 2 Methylmalate hydro lyase | D-Citramalate <=> H2O + Citraconate | cytosol_0 | 4.2.1.35 | BLJAPNOD_05999 or BLJAPNOD_05575 or BLJAPNOD_06113 | -
rxn02751_c0: rxn02751 | H2O + Citraconate <=> D-erythro-3-Methylmalate | cytosol_0 | - | BLJAPNOD_05575 or BLJAPNOD_06113 or BLJAPNOD_05999 | -
rxn03068_c0: 2 3 Dihydroxy 3 methylbutanoate NADP plus oxidoreductase isomerizing | NADP + 2,3-Dihydroxy-isovalerate <=> NADPH + H+ + 2-Oxo-3-hydroxyisovalerate | cytosol_0 | 1.1.1.86 | (BLJAPNOD_02235 or CDS_2197) or (BLJAPNOD_02235 or CDS_2197) | -